AGORA2 Helicobacter pylori Hp H 29: Urea cycle
Organism: Helicobacter pylori Hp H 29
5 reactions and 8 genes.
Reactions are grouped by the subsystem they have in other AGORA2 strains.

1. Arginase, EC 3.5.3.1
   L-arginine + H2O => Ornithine + Urea  (cytoplasm)
   Genes: AYS19_RS07810 or WP_000604477.1

2. Glycine Amidinotransferase, Cytosolic, EC 2.1.4.1
   L-arginine + Glycine <=> guanidinoacetic acid + Ornithine  (cytoplasm)
   Genes: WP_001155104.1 or AYS19_RS07580

3. Ornithine Decarboxylase, EC 4.1.1.17
   H+ + Ornithine => CO2 + Putrescine  (cytoplasm)
   Genes: AYS19_RS01855 or WP_000483651.1

4. Spermidine Synthase, EC 2.5.1.16
   S-Adenosylmethioninamine + Putrescine => 5-Methylthioadenosine + H+ + Spermidine  (cytoplasm)
   Genes: AYS19_RS04395 or WP_000265073.1

5. L-Glutamate 5-Semialdehyde Dehydratase (Spontaneous)
   L-Glutamate 5-semialdehyde => 1-Pyrroline-5-carboxylate + H2O + H+  (cytoplasm)

Genes: AYS19_RS07810, WP_000604477.1, WP_001155104.1, AYS19_RS07580, AYS19_RS01855, WP_000483651.1, AYS19_RS04395, WP_000265073.1